One subsystem of AGORA2 Escherichia coli 10 0869, a genome-scale metabolic model of Escherichia coli 10 0869, version 2.01: 29 reactions and 32 genes.

reaction | equation | compartment | EC | gene rule | PMID
4-amino-4-deoxychorismate synthase | chorismate + L-glutamine => 4-amino-4-deoxychorismate + L-glutamate | cytosol | 2.6.1.85 | 1005467.3.2270_22.peg or 1005467.3.4023_21.peg | -
4-aminobenzoate synthase | 4-amino-4-deoxychorismate => 4-Aminobenzoate + H+ + Pyruvate | cytosol | 4.1.3.38 | 1005467.3.1335.peg | -
dihydropteroate synthase | 2-Amino-4-hydroxy-6-hydroxymethyl-7,8-dihydropteridine + 4-Aminobenzoate => Dihydropteroate + H2O | cytosol | 2.5.1.15 | (BC20_RS06610 or WP_000764731.1) or WP_000445231.1 | -
dihydrofolate synthase | ATP + Dihydropteroate + L-glutamate => ADP + 7,8-Dihydrofolate + H+ + phosphate | cytosol | 6.3.2.12 | 1005467.3.2958_11_19.peg | -
dihydrofolate reductase | 7,8-Dihydrofolate + NADP+ <=> Folate + NADPH | cytosol | 1.5.1.3 | BC20_RS14830 or (BC20_RS00355 or WP_000624372.1) | -
Dihydrofolate Reductase | 7,8-Dihydrofolate + H+ + NADPH <=> NADP+ + 5,6,7,8-Tetrahydrofolate | cytosol | 1.5.1.3 | 1005467.3.5259_12.peg | -
5-Formyltetrahydrofolate:L-glutamate N-formiminotransferase | 5-formyltetrahydrofolate(2-) + L-glutamate <=> H+ + N-Formyl-L-glutamate + 5,6,7,8-Tetrahydrofolate | cytosol | - | BC20_RS06165 or WP_000004459.1 | -
TetrahydrofolateL-glutamate gamma-ligase (ADP-forming) | ATP + L-glutamate + 5,6,7,8-Tetrahydrofolate => ADP + H+ + phosphate + Tetrahydrofolyl-[Glu](2) | cytosol | 6.3.2.17 | 1005467.3.2958_11_19.peg | -
Glutamate formiminotransferase (EC 2.1.2.5) @ Glutamate formyltransferase | 5-Formiminotetrahydrofolate + L-glutamate <=> N-Formimidoyl-L-glutamate + H+ + 5,6,7,8-Tetrahydrofolate | cytosol | 2.1.2.5 | BC20_RS06165 or WP_000004459.1 | -
Glycine Cleavage System | Glycine + NAD+ + 5,6,7,8-Tetrahydrofolate => CO2 + 5,10-Methylenetetrahydrofolate + NADH + Ammonium | cytosol | 2.1.2.10 | WP_001028618.1 or BC20_RS09790 | -
methylenetetrahydrofolate reductase NADPH2 | 5-Methyltetrahydrofolate + NADP+ <=> 2 H+ + 5,10-Methylenetetrahydrofolate + NADPH | cytosol | 1.5.1.20 | WP_001008791.1 or BC20_RS02750 | -
Methylenetetrahydrofolate Dehydrogenase (NADP) | 5,10-Methylenetetrahydrofolate + NADP+ <=> 5,10-Methenyltetrahydrofolate + NADPH | cytosol | 1.5.1.5 | BC20_RS21860 and BC20_RS21860 | -
aminomethyltransferase | 5-formyltetrahydrofolate(2-) + H+ <=> H2O + 5,10-Methenyltetrahydrofolate | cytosol | - | BC20_RS09790 or WP_001028618.1 | -
Methenyltetrahydrofolate Cyclohydrolase | H2O + 5,10-Methenyltetrahydrofolate <=> 10-Formyltetrahydrofolate + H+ | cytosol | 3.5.4.9 | BC20_RS21860 and BC20_RS21860 | -
Folylpolyglutamate Synthetase (10Fthf) | 10-Formyltetrahydrofolate + ATP + 4 L-glutamate => 10-formyltetrahydrofolate-[Glu](5) + ADP + 3 H2O + H+ + phosphate | cytosol | 6.3.2.17 | BC20_RS10680 and BC20_RS10680 | -
formyltetrahydrofolate deformylase | 10-Formyltetrahydrofolate + H2O => Formate + H+ + 5,6,7,8-Tetrahydrofolate | cytosol | 3.5.1.10 | WP_000555853.1 or BC20_RS16690 | -
rxn03005 | N2-Formyl-N1-(5-phospho-D-ribosyl)glycinamide + 2 H+ + 5,6,7,8-Tetrahydrofolate <=> N1-(5-Phospho-D-ribosyl)glycinamide + H2O + 5,10-Methenyltetrahydrofolate | cytosol | - | WP_001028618.1 or BC20_RS09790 | -
dihydropteroate synthase | 2-Amino-4-hydroxy-6-hydroxymethyl-7,8-dihydropteridine diphosphate + 4-Aminobenzoate => Dihydropteroate + Diphosphate | cytosol | 2.5.1.15 | 1005467.3.3868.peg | -
alkaline phosphatase (Dihydroneopterin) | 7,8-dihydroneopterin 3-triphosphate(4-) + 3 H2O => Dihydroneopterin + 2 H+ + 3 phosphate | cytosol | 3.1.3.1 | BC20_RS22630 or WP_001301493.1 | -
dihydroneopterin aldolase | Dihydroneopterin => 2-Amino-4-hydroxy-6-hydroxymethyl-7,8-dihydropteridine + glycolaldehyde | cytosol | 4.1.2.25 | 1005467.3.3742_7.peg | -
2-amino-4-hydroxy-6-hydroxymethyldihydropteridine diphosphokinase | 2-Amino-4-hydroxy-6-hydroxymethyl-7,8-dihydropteridine + ATP => 2-Amino-4-hydroxy-6-hydroxymethyl-7,8-dihydropteridine diphosphate + AMP + H+ | cytosol | 2.7.6.3 | 1005467.3.99.peg | -
Meso-diaminopimelate D-dehydrogenase | meso-2,6-Diaminoheptanedioate + H2O + NADP+ <=> H+ + L-2-Amino-6-oxopimelate + NADPH + Ammonium | cytosol | 1.4.1.16 | 1005467.3.3488.peg | -
Dihydroneopterin triphosphate pyrophosphatase | 7,8-dihydroneopterin 3-triphosphate(4-) + H2O => Dihydroneopterin monophosphate + H+ + Diphosphate | cytosol | 3.6.1.- | - | -
Dihydroneopterin monophosphate dephosphorylase | Dihydroneopterin monophosphate + H2O => Dihydroneopterin + phosphate | cytosol | 3.6.1.- | - | -
5-Formethyltetrahydrofolate Cyclo-Ligase | 5-formyltetrahydrofolate(2-) + ATP => ADP + 5,10-Methenyltetrahydrofolate + phosphate | cytosol | 6.3.3.2 | BC20_RS07885 or WP_000192748.1 | -
GTP 7, 8-8, 9-Dihydrolase | GTP + H2O => Formamidopyrimidine nucleoside triphosphate | cytosol | 3.5.4.16 | BC20_RS11445 or (BC20_RS04080 or WP_001065705.1) | -
Formamidopyrimidine Nucleoside Triphosphate 7, 8-8, 9-Dihydrolase | Formamidopyrimidine nucleoside triphosphate + H2O => 2,5-Diaminopyrimidine nucleoside triphosphate + Formate + H+ | cytosol | 3.5.4.16 | BC20_RS11445 or (BC20_RS04080 or WP_001065705.1) | -
GTP 7, 8-8, 9-Dihydrolase | 2,5-Diaminopyrimidine nucleoside triphosphate => 2,5-Diamino-6-(5-triphosphoryl-3,4-trihydroxy-2-oxopentyl)- amino-4-oxopyrimidine | cytosol | 3.5.4.16 | BC20_RS11445 or (WP_001065705.1 or BC20_RS04080) | -
2-Amino-4-Hydroxy-6- (Erythro-1, 2, 3-Trihydroxypropyl) Dihydropteridine Triphosphate 7, 8-8, 9-Dihydrolase | 7,8-dihydroneopterin 3-triphosphate(4-) + H2O => 2,5-Diamino-6-(5-triphosphoryl-3,4-trihydroxy-2-oxopentyl)- amino-4-oxopyrimidine | cytosol | 3.5.4.16 | BC20_RS11445 or (BC20_RS04080 or WP_001065705.1) | -

Subsystem: Folate metabolism